One subsystem of Path2Models BMID000000141300, a genome-scale metabolic model of Cronobacter sakazakii (strain ATCC BAA-894): 2 reactions and 7 genes.
The model assigns no subsystems; reactions are grouped by the KEGG pathway of their KEGG reaction, so a group may be only a fragment of its pathway. Arrows are two-way because the pipeline did not curate directions.

reaction | equation | compartment | EC | gene rule | PMID
D-alanine:D-alanine ligase (ADP-forming) | H(+) + D-alanyl-D-alanine + ADP + phosphate ⇌ 2 D-alanine zwitterion + ATP | intracellular | 6.3.2.4 | ESA_02926 or ESA_03246 or MetaCyc_GJ80_3236_MONOMER | -
alanine racemase | D-alanine zwitterion ⇌ L-alanine zwitterion | intracellular | 5.1.1.1 | ESA_00100 or ESA_01470 or MetaCyc_GJ80_96_MONOMER or MetaCyc_GJ80_1465_MONOMER | -

Genes: ESA_02926, ESA_03246, MetaCyc_GJ80_3236_MONOMER, ESA_00100, ESA_01470, MetaCyc_GJ80_96_MONOMER, MetaCyc_GJ80_1465_MONOMER

Subsystem: D-Alanine metabolism